SRR9222208.asm1 (Gibbons-Lab/2021_microbiome_course_data): Nucleotides
Organism: an organism or community that the file does not name
5 reactions and 2 genes.
The model file names no subsystems; reactions are grouped by the subsystem or pathway that their identifiers have in BiGG, VMH, KEGG or MetaCyc, so a group may be only a fragment of its pathway.

- DAMP + DATP <-> 2 DADP in the cytosol. Adenylate kinase (d form), encoded by k141_353_13.
- CMP + CTP <-> 2 CDP in the cytosol. Adenylate kinase, encoded by k141_353_13.
- CTP + DCMP <-> CDP + DCDP in the cytosol. Adenylate kinase, encoded by k141_353_13.
- ATP + DIDP; 2'-deoxyinosine-5'-diphosphate(3-) <-> ADP + DITP(4-) in the cytosol. Nucleoside-diphosphate kinase (ATP dIDP) (EC 2.7.4.6), encoded by k141_1319_77.
- ATP + H+ + Sulfate -> Adenosine 5'-phosphosulfate + Diphosphate in the cytosol. Sulfate adenylyltransferase (EC 2.7.7.4), no gene assigned.

Genes: k141_353_13, k141_1319_77